One subsystem of AGORA2 Salmonella enterica subsp enterica serovar Agona str 58 E 08, a genome-scale metabolic model of Salmonella enterica subsp enterica serovar Agona str 58 E 08, version 2.01: 24 reactions and 18 genes.

1. oxidoreductase, EC 1.14.13.-
   2-Octaprenyl-3-methyl-6-methoxy-1,4-benzoquinone + Nicotinamide adenine dinucleotide phosphate - reduced + O2 → Water + Nicotinamide adenine dinucleotide phosphate + 2-Octaprenyl-3-methyl-5-hydroxy-6-methoxy-1,4-benzoquinone  (cytosol)
   Genes: 1265677.3.1068_16.peg

2. 3-demethylubiquinone-9 3-o-methyltransferase, EC 2.1.1.64
   S-Adenosyl-L-methionine + 2-Octaprenyl-3-methyl-5-hydroxy-6-methoxy-1,4-benzoquinone ⇌ S-Adenosyl-L-homocysteine + Ubiquinone-8  (cytosol)
   Genes: 1265677.3.2478_11.peg or 1265677.3.2478_11.peg or 1265677.3.2658_11.peg or 1265677.3.2658_11.peg

3. S-adenosylmethione:2-demthylmenaquinone methyltransferase (menaquinone 8)
   2-Demethylmenaquinone 8 + S-Adenosyl-L-methionine ⇌ S-Adenosyl-L-homocysteine + proton + Menaquinone 8  (cytosol)
   Genes: 1265677.3.4201.peg

4. S-adenosylmethione:2-demthylmenaquinole methyltransferase (menaquinone 8), EC 2.1.1.163
   2-Demethylmenaquinol 8 + S-Adenosyl-L-methionine → S-Adenosyl-L-homocysteine + proton + Menaquinol 8  (cytosol)

5. Chorismate pyruvate lyase, EC 4.1.3.40
   chorismate → 4-hydroxybenzoate + Pyruvate  (cytosol)
   Genes: 1265677.3.3878_1.peg

6. Hydroxybenzoate octaprenyltransferase, EC 2.5.1.39
   4-hydroxybenzoate + all-trans-Octaprenyl diphosphate → 3-Octaprenyl-4-hydroxybenzoate + Diphosphate  (cytosol)
   Genes: 1265677.3.3879_4.peg

7. Octaprenyl-hydroxybenzoate decarboxylase, EC 4.1.1.-
   3-Octaprenyl-4-hydroxybenzoate + proton → 2-Octaprenylphenol + Carbon dioxide  (cytosol)
   Genes: 1265677.3.4193_6.peg

8. R04987, EC 1.14.13.-
   2-Octaprenylphenol + proton + Nicotinamide adenine dinucleotide phosphate - reduced + O2 → 2-Octaprenyl-6-hydroxyphenol + Water + Nicotinamide adenine dinucleotide phosphate  (cytosol)
   Genes: 1265677.3.162.peg

9. 2-octaprenyl-6-hydroxyphenol methylase, EC 2.1.1.222, 2.1.1.64
   2-Octaprenyl-6-hydroxyphenol + S-Adenosyl-L-methionine → 2-Octaprenyl-6-methoxyphenol + S-Adenosyl-L-homocysteine + proton  (cytosol)
   Genes: 1265677.3.2478_11.peg or 1265677.3.2478_11.peg or 1265677.3.2658_11.peg or 1265677.3.2658_11.peg

10. 2-octaprenyl-6-methoxyphenol hydroxylase, EC 1.14.13.-
   2-Octaprenyl-6-methoxyphenol + O2 → 2-Octaprenyl-6-methoxy-1,4-benzoquinone + Water  (cytosol)
   Genes: 1265677.3.159.peg

11. 2-octaprenyl-6-methoxyphenol hydroxylase (anaerobic), EC 1.14.13.-
   2-Octaprenyl-6-methoxyphenol + 2 ATP + 3 Water + Nicotinamide adenine dinucleotide → 2-Octaprenyl-6-methoxy-1,4-benzoquinol + 2 ADP + 3 proton + Nicotinamide adenine dinucleotide - reduced + 2 hydrogenphosphate  (cytosol)

12. 2-Octaprenyl-6-methoxy-benzoquinol methylase, EC 2.1.1.201
   2-Octaprenyl-6-methoxy-1,4-benzoquinol + S-Adenosyl-L-methionine → 2-Octaprenyl-3-methyl-6-methoxy- 1,4-benzoquinol + S-Adenosyl-L-homocysteine + proton  (cytosol)

13. 2-Octaprenyl-3-methyl-6-methoxy-1,4-benzoquinol hydroxylase (anaerobic), EC 1.14.13.-
   2-Octaprenyl-3-methyl-6-methoxy- 1,4-benzoquinol + 2 ATP + 3 Water + Nicotinamide adenine dinucleotide → 2-Octaprenyl-3-methyl-5-hydroxy-6-methoxy-1,4-benzoquinol + 2 ADP + 3 proton + Nicotinamide adenine dinucleotide - reduced + 2 hydrogenphosphate  (cytosol)

14. 3-Dimethylubiquinonol 3-methyltransferase, EC 2.1.1.64
   2-Octaprenyl-3-methyl-5-hydroxy-6-methoxy-1,4-benzoquinol + S-Adenosyl-L-methionine → S-Adenosyl-L-homocysteine + proton + Ubiquinol-8  (cytosol)

15. 2-Octaprenylphenol hydroxylase (anaerobic)
   2-Octaprenylphenol + 2 ATP + 3 Water + Nicotinamide adenine dinucleotide → 2-Octaprenyl-6-hydroxyphenol + 2 ADP + 3 proton + Nicotinamide adenine dinucleotide - reduced + 2 hydrogenphosphate  (cytosol)

16. isochorismate synthase, EC 5.4.99.6
   chorismate ⇌ Isochorismate  (cytosol)
   Genes: 1265677.3.633.peg

17. 2-succinyl-5-enolpyruvyl-6-hydroxy-3-cyclohexene-1-carboxylic-acid synthase, EC 2.2.1.9
   2-Oxoglutarate + proton + Isochorismate → 2-Succinyl-5-enolpyruvyl-6-hydroxy-3-cyclohexene-1-carboxylate + Carbon dioxide  (cytosol)
   Genes: 1265677.3.632.peg

18. 2-succinyl-6-hydroxy-2,4-cyclohexadiene-1-carboxylate synthase, EC 4.2.99.20
   2-Succinyl-5-enolpyruvyl-6-hydroxy-3-cyclohexene-1-carboxylate → 2-Succinyl-6-hydroxy-2,4-cyclohexadiene-1-carboxylate + Pyruvate  (cytosol)
   Genes: 1265677.3.631.peg

19. O-succinylbenzoate-CoA synthase, EC 4.2.1.-
   2-Succinyl-6-hydroxy-2,4-cyclohexadiene-1-carboxylate → Water + o-Succinylbenzoate  (cytosol)
   Genes: 1265677.3.629.peg

20. o-succinylbenzoate-CoA ligase, EC 6.2.1.26
   ATP + Coenzyme A + o-Succinylbenzoate → AMP + Diphosphate + O-Succinylbenzoyl-CoA  (cytosol)
   Genes: 1265677.3.628.peg

21. 1,4-dihydroxy-2-naphthoyl-CoA synthase
   proton + O-Succinylbenzoyl-CoA → 1,4-Dihydroxy-2-naphthoyl-CoA + Water  (cytosol)
   Genes: SA58_RS09610

22. 1,4-dihydroxy-2-naphthoyl-CoA hydrolase
   1,4-Dihydroxy-2-naphthoyl-CoA + Water → Coenzyme A + 1,4-Dihydroxy-2-naphthoate + proton  (cytosol)
   Genes: 1265677.3.1201.peg

23. 1,4-dihydroxy-2-naphthoate octaprenyltransferase
   1,4-Dihydroxy-2-naphthoate + all-trans-Octaprenyl diphosphate → 2-Demethylmenaquinone 8 + Carbon dioxide + proton + Diphosphate  (cytosol)
   Genes: 1265677.3.4020.peg

24. naphthoate synthase, EC 4.1.3.36
   O-Succinylbenzoyl-CoA → Coenzyme A + 1,4-Dihydroxy-2-naphthoate  (cytosol)
   Genes: 1265677.3.630.peg

Subsystem: Ubiquinone and other terpenoid-quinone biosynthesis